One subsystem of NP_bin_27_pep (JianfengLiu1/Biohydrogen_GEMs_iMeta), a genome-scale metabolic model of an organism or community that the file does not name: 16 reactions and 1 gene.
The model file names no subsystems; reactions are grouped by the subsystem or pathway that their identifiers have in BiGG, VMH, KEGG or MetaCyc, so a group may be only a fragment of its pathway.

1. Acetyl-CoA C-acetyltransferase, EC 2.3.1.9
   2 Acetyl-CoA <=> Acetoacetyl-CoA + CoA  (cytosol)
   Genes: NP_bin_27_GM001217

2. Acetyl-CoA C-acyltransferase (hexanoyl-CoA) (r), EC 2.3.1.9
   Acetyl-CoA + Hexanoyl-CoA (n-C6:0CoA) <=> 3-Oxooctanoyl-CoA + CoA  (cytosol)

3. 3-hydroxyacyl-CoA dehydrogenase (3-oxooctanoyl-CoA), EC 1.1.1.211, 1.1.1.35
   3-Oxooctanoyl-CoA + H+ + NADH <=> (S)-3-Hydroxyoctanoyl-CoA + NAD+  (cytosol)

4. 3-hydroxyacyl-CoA dehydratase (3-hydroxyoctanoyl-CoA), EC 4.2.1.17, 4.2.1.74
   (S)-3-Hydroxyoctanoyl-CoA <=> H2O + Trans-Oct-2-enoyl-CoA  (cytosol)

5. Acetyl-CoA C-acyltransferase (octanoyl-CoA) (r), EC 2.3.1.16, 2.3.1.9
   Acetyl-CoA + Octanoyl-CoA (n-C8:0CoA) <=> 3-Oxodecanoyl-CoA + CoA  (cytosol)

6. Acetyl-CoA C-acyltransferase (decanoyl-CoA) (r), EC 2.3.1.9
   Acetyl-CoA + Decanoyl-CoA (n-C10:0CoA) <=> 3-Oxododecanoyl-CoA + CoA  (cytosol)

7. 3-hydroxyacyl-CoA dehydrogenase (3-oxododecanoyl-CoA), EC 1.1.1.211, 1.1.1.35
   3-Oxododecanoyl-CoA + H+ + NADH <=> (S)-3-Hydroxydodecanoyl-CoA + NAD+  (cytosol)

8. 3-hydroxyacyl-CoA dehydratase (3-hydroxydodecanoyl-CoA), EC 4.2.1.17, 4.2.1.74
   (S)-3-Hydroxydodecanoyl-CoA <=> Trans-Dodec-2-enoyl-CoA + H2O  (cytosol)

9. Acetyl-CoA C-acyltransferase (tetradecanoyl-CoA) (r), EC 2.3.1.155, 2.3.1.16, 2.3.1.9
   Acetyl-CoA + Tetradecanoyl-CoA (n-C14:0CoA) <=> 3-Oxohexadecanoyl-CoA + CoA  (cytosol)

10. 3-hydroxyacyl-CoA dehydrogenase (3-oxohexadecanoyl-CoA), EC 1.1.1.211, 1.1.1.35
   3-Oxohexadecanoyl-CoA + H+ + NADH <=> (S)-3-Hydroxyhexadecanoyl-CoA + NAD+  (cytosol)

11. 3-hydroxyacyl-CoA dehydratase (3-hydroxyhexadecanoyl-CoA), EC 4.2.1.17, 4.2.1.74
   (S)-3-Hydroxyhexadecanoyl-CoA <=> H2O + Trans-Hexadec-2-enoyl-CoA  (cytosol)

12. Acyl-CoA dehydrogenase (hexadecanoyl-CoA), EC 1.3.3.6, 1.3.8.7, 1.3.8.8, 1.3.8.9, 1.3.99.-, 1.3.99.3
   FAD + Palmitoyl-CoA (n-C16:0CoA) <=> FADH2 + Trans-Hexadec-2-enoyl-CoA  (cytosol)

13. 3-cis-2-trans-enoyl-CoA isomerase, EC 5.3.3.8
   Hexadecenoyl-CoA (n-C16:1CoA) <=> Trans-Hexadec-2-enoyl-CoA  (cytosol)

14. Acetyl-CoA carboxylase, EC 6.4.1.2
   Acetyl-CoA + ATP + Bicarbonate => ADP + H+ + Malonyl CoA + Phosphate  (cytosol)

15. Acyl-CoA dehydrogenase (tetradecanoyl-CoA), EC 1.3.3.6, 1.3.8.7, 1.3.8.8, 1.3.8.9, 1.3.99.-, 1.3.99.3
   FAD + Tetradecanoyl-CoA (n-C14:0CoA) <=> FADH2 + Trans-Tetradec-2-enoyl-CoA  (cytosol)

16. 3-cis-2-trans-enoyl-CoA isomerase, EC 5.3.3.8
   Tetradecenoyl-CoA (n-C14:1CoA) <=> Trans-Tetradec-2-enoyl-CoA  (cytosol)

Subsystem: Membrane Lipid Metabolism